One subsystem of Clostridium_sp_M62 (aitorres2/Analysis-of-Metabolic-Interactions-in-a-Synthetic-Consortium-Including-Butyrogenic-Gut-Microbes), a genome-scale metabolic model of an organism or community that the file does not name: 6 reactions and 4 genes.

1. D-erythrose 4-phosphate:NAD+ oxidoreductase, EC 1.2.1.72
   H2O + NAD + D-Erythrose4-phosphate <-> 2 H+ + NADH + 4-Phosphoerythronate  (cytosol)
   Genes: contig_13_24986_23979

2. 3-Phosphoserine:2-oxoglutarate aminotransferase, EC 2.6.1.52
   2-Oxoglutarate + phosphoserine <-> L-Glutamate + 3-Phosphonooxypyruvate  (cytosol)
   Genes: contig_12_37631_36564

3. O-Phospho-4-hydroxy-L-threonine:2-oxoglutarate aminotransferase, EC 2.6.1.52
   2-Oxoglutarate + 4-(Phosphonooxy)-threonine <-> L-Glutamate + 2-Oxo-3-hydroxy-4-phosphobutanoate  (cytosol)
   Genes: contig_12_37631_36564

4. 1-Deoxy-D-xylulose-5-phosphate pyruvate-lyase (carboxylating), EC 2.2.1.7, 4.1.3.37
   H+ + Pyruvate + Glyceraldehyde3-phosphate -> CO2 + 1-deoxy-D-xylulose5-phosphate  (cytosol)
   Genes: contig_36_149769_147898

5. NAD-dependent threonine 4-phosphate dehydrogenase, EC 1.1.1.262
   NAD + 4-(Phosphonooxy)-threonine <-> H+ + NADH + 2-Amino-3-oxo-4-phosphonooxybutyrate  (cytosol)
   Genes: contig_36_136759_137826

6. 4-(phosphonooxy)threonine:NAD oxidoreductase, EC 1.1.1.262
   NAD + 4-(Phosphonooxy)-threonine -> CO2 + NADH + 3-Amino-2-oxopropyl phosphate  (cytosol)
   Genes: contig_36_136759_137826

Genes: contig_13_24986_23979, contig_12_37631_36564, contig_36_149769_147898, contig_36_136759_137826

Subsystem: pyridoxal 5'-phosphate biosynthesis I